filtered-Reactions.tbl (DriesClose/Validation-PaRMMoSaHN): starch biosynthesis
Organism: an organism or community that the file does not name
15 reactions and 9 genes.

1. ATP:alpha-D-glucose-1-phosphate adenylyltransferase (rxn00695_c0), EC 2.7.7.27
   ATP + Glucose-1-phosphate <=> PPi + ADPglucose  (cytosol)
   Genes: NOEMGP_12835 or NOEMGP_12840
   KEGG R00948; MetaNetX MNXR100243

2. glycogen synthase (ADPGlc) (rxn08615_c0), EC 2.4.1.21
   ADPglucose + glycogen(n-1) => ADP + Glycogen  (cytosol)
   Genes: NOEMGP_09825

3. 1,4-alpha-glucan branching enzyme (rxn09399_c0), EC 2.4.1.18
   Amylose <=> Glycogen  (cytosol)
   Genes: NOEMGP_13535 or NOEMGP_15540

4. alpha-D-Glucose 1-phosphate 1,6-phosphomutase (rxn00704_c0), EC 5.4.2.2, 2.7.5.1
   Glucose-1-phosphate <=> D-glucose-6-phosphate  (cytosol)
   Genes: NOEMGP_11010
   KEGG R08639; MetaNetX MNXR102548

5. D-glucose-6-phosphate aldose-ketose-isomerase (rxn00558_c0), EC 5.3.1.9
   D-glucose-6-phosphate <=> D-fructose-6-phosphate  (cytosol)
   Genes: NOEMGP_13320
   KEGG R00771; MetaNetX MNXR106678

6. beta-D-Glucose 6-phosphate ketol-isomerase (rxn02380_c0), EC 5.3.1.9
   beta-D-Glucose 6-phosphate <=> D-fructose-6-phosphate  (cytosol)
   Genes: NOEMGP_13320

7. alpha-D-Glucose 6-phosphate ketol-isomerase (rxn01977_c0), EC 5.3.1.9
   D-glucose-6-phosphate <=> beta-D-Glucose 6-phosphate  (cytosol)
   Genes: NOEMGP_13320

8. alpha-D-glucose 1,6-phosphomutase (rxn12204_c0), EC 5.4.2.2, 2.7.5.1
   Glucose-1-phosphate <=> beta-D-Glucose 6-phosphate  (cytosol)
   Genes: NOEMGP_11010

9. D-Ribose 1,5-phosphomutase (rxn00778_c0), EC 5.4.2.7, 2.7.5.6
   Ribose 1-phosphate <=> ribose-5-phosphate  (cytosol)
   Genes: NOEMGP_05600 or NOEMGP_11010
   MetaNetX MNXR106810

10. alpha-D-Hexose 1-phosphate 1,6-phosphomutase (rxn02379_c0), EC 5.4.2.2, 2.7.5.1
   alpha-D-Hexose 1-phosphate <=> alpha-D-Hexose 6-phosphate  (cytosol)
   Genes: NOEMGP_11010
   KEGG R03319; MetaNetX MNXR108091

11. 1,4-alpha-glucan branching enzyme (glycogen -> bglycogen) (rxn08605_c0), EC 2.4.1.18
   branching glycogen => Glycogen  (cytosol)
   Genes: NOEMGP_13535 or NOEMGP_15540

12. D-Ribose 1,5-phosphomutase (rxn15115_c0), EC 5.4.2.7, 2.7.5.6
   Ribose 1-phosphate <=> alpha-D-Ribose 5-phosphate  (cytosol)
   Genes: NOEMGP_05600 or NOEMGP_11010

13. alpha-D-Glucose 6-phosphate ketol-isomerase (rxn15364_c0), EC 5.3.1.9
   6-O-phosphonato-alpha-D-glucopyranose <=> 6-O-phosphonato-beta-D-fructofuranose  (cytosol)
   Genes: NOEMGP_13320

14. rxn90051_c0, EC 2.4.1.21
   H2O + 4 ATP + 4 Glucose-1-phosphate => 4 ADP + 4 PPi + glycogen(n-1)  (cytosol)
   Genes: NOEMGP_09825

15. debranching enzyme, glycogen α-1,6-glucanohydrolase (rxn90123_c0), EC 3.2.1.68
   Glycogen + H2O => Maltose + Amylotriose  (extracellular space)
   Genes: NOEMGP_18115

Genes: NOEMGP_13320, NOEMGP_12835, NOEMGP_12840, NOEMGP_11010, NOEMGP_05600, NOEMGP_13535, NOEMGP_15540, NOEMGP_09825, NOEMGP_18115